One subsystem of Luo2022 - iLJ1162-genome-scale metabolic network Shewanella oneidensis MR-1 (matthew169169/aivc), a genome-scale metabolic model of Shewanella oneidensis MR-1: 8 reactions and 4 genes.
The model file names no subsystems; reactions are grouped by the subsystem or pathway that their identifiers have in BiGG, VMH, KEGG or MetaCyc, so a group may be only a fragment of its pathway.

- Phosphate + Acetyl-CoA -> CoA + Acetylphosphate in the cytosol. acetyl CoA phosphate acetyltransferase (EC 2.3.1.8), encoded by G_SO_2916 [SO_2916].
- CoA + Acetylphosphate -> Phosphate + Acetyl-CoA in the cytosol. acetyl_CoA_phosphate_acetyltransferase_c0 (reversible) (EC 2.3.1.8), encoded by G_SO_2916 [SO_2916].
- ADP + Acetylphosphate -> ATP + Acetate in the cytosol. ATP_acetate_phosphotransferase_c0 (reversible) (EC 2.7.2.15), encoded by G_SO_2915 [SO_2915].
- ATP + Acetate -> ADP + Acetylphosphate in the cytosol. ATP:acetate phosphotransferase (EC 2.7.2.15), encoded by G_SO_2915 [SO_2915].
- Sulfite + Acetylphosphate -> Phosphate + Sulfoacetaldehyde in the cytosol. acetyl_phosphate_sulfite_S_acetyltransferase_acyl_phosphate_hydrolysing__2_oxoethyl_forming_c0 (reversible) (EC 2.3.3.15), encoded by G_SO_0344 [SO_0344].
- Phosphate + Sulfoacetaldehyde -> Sulfite + Acetylphosphate in the cytosol. acetyl phosphate sulfite S acetyltransferase acyl phosphate hydrolysing 2 oxoethyl forming (EC 2.3.3.15), encoded by G_SO_0344 [SO_0344].
- L-Arginine + Taurine -> Ornithine + Taurocyamine in the cytosol. L-arginine:taurine amidinotransferase (EC 2.1.4.1), encoded by G_SO_3546 [SO_3546].
- Ornithine + Taurocyamine -> L-Arginine + Taurine in the cytosol. L_arginine_taurine_amidinotransferase_c0 (reversible) (EC 2.1.4.1), encoded by G_SO_3546 [SO_3546].

Genes: G_SO_2916, G_SO_2915, G_SO_0344, G_SO_3546

Subsystem: Taurine and hypotaurine metabolism